LPL_RA2 (Devlin-Moyer/macaw): Inositol phosphate metabolism
Organism: Lactiplantibacillus plantarum WCFS1
7 reactions and 8 genes.

1. 1D-myo-inositol 1-phosphate phosphohydrolase (R01185), EC 3.1.3.25
   H2O + Inositol 1-phosphate => Orthophosphate + myo-Inositol  (system)
   Genes: lp_2147

2. 1D-myo-inositol 4-phosphate phosphohydrolase (R01186), EC 3.1.3.25
   H2O + myo-Inositol 4-phosphate <=> Orthophosphate + myo-Inositol  (system)
   Genes: lp_2147

3. 2-Deoxy-5-keto-D-gluconic acid 6-phosphate Dihydroxyacetone phosphate-lyase (R05378), EC 4.1.2.29
   2-Deoxy-5-keto-D-gluconic acid 6-phosphate <=> Glycerone phosphate + 3-Oxopropanoate  (system)
   Genes: lp_0330

4. 1D-chiro-inositol:NAD+ oxidoreductase (R09951), EC 1.1.1.369
   NAD+ + 1D-chiro-Inositol <=> NADH + H+ + 1-Keto-D-chiro-inositol  (system)
   Genes: lp_3608 or lp_3612 or lp_3605 or lp_3606

5. scyllo-inositol:NAD+ oxidoreductase (R09953), EC 1.1.1.370
   NAD+ + scyllo-Inositol <=> NADH + H+ + 2,4,6/3,5-Pentahydroxycyclohexanone  (system)
   Genes: lp_3612 or lp_3605

6. 2,4,6/3,5-Pentahydroxycyclohexanone hydro-lyase (R02782), EC 4.2.1.44
   2,4,6/3,5-Pentahydroxycyclohexanone <=> H2O + 3D-3,5/4-Trihydroxycyclohexane-1,2-dione  (system)
   Genes: lp_3607

7. scyllo-inositol:NADP+ oxidoreductase (R09954), EC 1.1.1.371
   NADP+ + scyllo-Inositol <=> NADPH + H+ + 2,4,6/3,5-Pentahydroxycyclohexanone  (system)
   Genes: lp_2606

Genes: lp_2147, lp_3607, lp_0330, lp_3608, lp_3612, lp_3605, lp_3606, lp_2606